Thiamine metabolism in Bifidobacterium breve HPH0326
Subsystem of AGORA 1.03 Bifidobacterium breve HPH0326, a genome-scale metabolic model of Bifidobacterium breve HPH0326. It holds 11 reactions and 7 genes.

1. 4-amino-5-hydroxymethyl-2-methylpyrimidine synthetase (AHMMPS)
   5-amino-1-(5-phospho-D-ribosyl)imidazole + Water => 4-Amino-5-hydroxymethyl-2-methylpyrimidine + glycolaldehyde + 0.5 O2 + hydrogenphosphate  (cytosol)
   Genes: 6666666.58908.peg.802

2. hydroxymethylpyrimidine kinase (ATP) (HMPK1), EC 2.7.1.49
   4-Amino-5-hydroxymethyl-2-methylpyrimidine + ATP => 4-Amino-2-methyl-5-phosphomethylpyrimidine + ADP + proton  (cytosol)

3. phosphomethylpyrimidine kinase (PMPK), EC 2.7.4.7
   4-Amino-2-methyl-5-phosphomethylpyrimidine + ATP => 2-Methyl-4-amino-5-hydroxymethylpyrimidine diphosphate + ADP  (cytosol)

4. thiamine-phosphate diphosphorylase (TMPPP), EC 2.5.1.3
   2-Methyl-4-amino-5-hydroxymethylpyrimidine diphosphate + 4-Methyl-5-(2-phosphoethyl)-thiazole + proton => Diphosphate + Thiamin monophosphate  (cytosol)
   Genes: 6666666.58908.peg.802

5. thiamine-phosphate kinase (TMPK), EC 2.7.4.16
   ATP + Thiamin monophosphate => ADP + Thiamine diphosphate  (cytosol)

6. 4-amino-2-methyl-5-phosphomethylpyrimidine synthetase (AMPMS2)
   5-amino-1-(5-phospho-D-ribosyl)imidazole + Water + Nicotinamide adenine dinucleotide => 4-Amino-2-methyl-5-phosphomethylpyrimidine + 2 Formate + 3 proton + Nicotinamide adenine dinucleotide - reduced  (cytosol)

7. thiazole phosphate synthesis (THZPSN)
   ATP + L-cysteine + 1-deoxy-D-xylulose 5-phosphate + L-tyrosine => 4-Hydroxy-benzyl alcohol + 4-Methyl-5-(2-phosphoethyl)-thiazole + L-alanine + AMP + carbon dioxide + Water + proton + Diphosphate  (cytosol)
   Genes: 6666666.58908.peg.1958 and 6666666.58908.peg.1957 and 6666666.58908.peg.1442 and 6666666.58908.peg.1956

8. Thiamin Pyrophosphokinase (Ec 2.7.6.2) (TMDPK)
   ATP + Thiamin => AMP + proton + Thiamine diphosphate  (cytosol)
   Genes: 6666666.58908.peg.1427

9. thiamine kinase (TMK), EC 2.7.1.89
   ATP + Thiamin => ADP + proton + Thiamin monophosphate  (cytosol)

10. thiaminase (TMN), EC 3.5.99.2
   Water + Thiamin => 4-Amino-5-hydroxymethyl-2-methylpyrimidine + 4-Methyl-5-(2-hydroxyethyl)-thiazole + proton  (cytosol)

11. hydroxyethylthiazole kinase (HETZK), EC 2.7.1.50
   4-Methyl-5-(2-hydroxyethyl)-thiazole + ATP => 4-Methyl-5-(2-phosphoethyl)-thiazole + ADP + proton  (cytosol)
   Genes: 6666666.58908.peg.801